One subsystem of bg11-EX_photon_e478.046-treatment_5h_37.5Context_Model (extrevaro/e-merlin), a genome-scale metabolic model of an organism or community that the file does not name: 12 reactions and 13 genes.
The model file names no subsystems; reactions are grouped by the subsystem or pathway that their identifiers have in BiGG, VMH, KEGG or MetaCyc, so a group may be only a fragment of its pathway.

1. Beta-D-Glucose-6-phosphate NADP+ 1-oxoreductase, EC 1.1.1.363, 1.1.1.49
   NADP+ + Beta D glucose 6 phosphate C6H11O9P => H+ + NADPH + 6-phospho-D-glucono-1,5-lactone  (cytosol)
   Genes: SGL_RS06375

2. 6-phosphogluconolactonase, EC 3.1.1.31
   H2O + 6-phospho-D-glucono-1,5-lactone => H+ + 6-Phospho-D-gluconate  (cytosol)
   Genes: SGL_RS17560

3. Phosphogluconate dehydrogenase, EC 1.1.1.351, 1.1.1.44
   NADP+ + 6-Phospho-D-gluconate => NADPH + CO2 + D-Ribulose 5-phosphate  (cytosol)
   Genes: SGL_RS12985

4. Ribulose 5-phosphate 3-epimerase, EC 5.1.3.1
   D-Ribulose 5-phosphate <=> D-Xylulose 5-phosphate  (cytosol)
   Genes: SGL_RS09950

5. Transketolase, EC 2.2.1.1
   Alpha-D-Ribose 5-phosphate + D-Xylulose 5-phosphate <=> Glyceraldehyde 3-phosphate + Sedoheptulose 7-phosphate  (cytosol)
   Genes: SGL_RS05660

6. Transaldolase, EC 2.2.1.2
   Glyceraldehyde 3-phosphate + Sedoheptulose 7-phosphate <=> D-Erythrose 4-phosphate + D-Fructose 6-phosphate  (cytosol)
   Genes: SGL_RS03080

7. Sedoheptulose 1,7-bisphosphate D-glyceraldehyde-3-phosphate-lyase, EC 4.1.2, 4.1.2.13
   Sedoheptulose 1,7-bisphosphate <=> D-Erythrose 4-phosphate + Dihydroxyacetone phosphate  (cytosol)
   Genes: SGL_RS11345 or SGL_RS13385

8. Transketolase, EC 2.2.1.1
   D-Erythrose 4-phosphate + D-Xylulose 5-phosphate <=> Glyceraldehyde 3-phosphate + D-Fructose 6-phosphate  (cytosol)
   Genes: SGL_RS05660

9. Phosphofructokinase (s7p), EC 2.7.1, 2.7.1.11
   ATP C10H12N5O13P3 + Sedoheptulose 7-phosphate => ADP C10H12N5O10P2 + H+ + Sedoheptulose 1,7-bisphosphate  (cytosol)
   Genes: SGL_RS03255 or SGL_RS16400

10. Sedoheptulose-bisphosphatase, EC 3.1.3.11, 3.1.3.37
   H2O + Sedoheptulose 1,7-bisphosphate => Phosphate + Sedoheptulose 7-phosphate  (cytosol)
   Genes: SGL_RS09170

11. Ribose-5-phosphate isomerase, EC 5.3.1.6
   Alpha-D-Ribose 5-phosphate <=> D-Ribulose 5-phosphate  (cytosol)
   Genes: SGL_RS10960 or SGL_RS14580

12. Glucose 6-phosphate dehydrogenase, EC 1.1.1.363, 1.1.1.49
   D-Glucose 6-phosphate + NADP+ => H+ + NADPH + 6-phospho-D-glucono-1,5-lactone  (cytosol)
   Genes: SGL_RS06375

Genes: SGL_RS11345, SGL_RS13385, SGL_RS12985, SGL_RS06375, SGL_RS09950, SGL_RS03080, SGL_RS10960, SGL_RS14580, SGL_RS17560, SGL_RS05660, SGL_RS09170, SGL_RS03255, SGL_RS16400

Subsystem: Pentose phosphate pathway